Purine and Pyrimidine Biosynthesis in an organism or community that the file does not name
Subsystem of SRR9206143.asm1 (Gibbons-Lab/2021_microbiome_course_data), a genome-scale metabolic model of an organism or community that the file does not name. It holds 28 reactions and 31 genes.
The model file names no subsystems; reactions are grouped by the subsystem or pathway that their identifiers have in BiGG, VMH, KEGG or MetaCyc, so a group may be only a fragment of its pathway.

1. Adenylosuccinate synthase, EC 6.3.4.4
   L-Aspartate + GTP + IMP => N6-(1,2-Dicarboxyethyl)-AMP + GDP + 2 H+ + Phosphate  (cytosol)
   Genes: k141_84_15

2. Adenylsuccinate lyase, EC 4.3.2.2
   N6-(1,2-Dicarboxyethyl)-AMP <=> AMP + Fumarate  (cytosol)
   Genes: k141_93_39

3. Adenylosuccinate lyase, EC 4.3.2.2
   (S)-2-[5-Amino-1-(5-phospho-D-ribosyl)imidazole-4-carboxamido]succinate <=> 5-Amino-1-(5-Phospho-D-ribosyl)imidazole-4-carboxamide + Fumarate  (cytosol)
   Genes: k141_93_39

4. Phosphoribosylaminoimidazolecarboxamide formyltransferase, EC 2.1.2.3
   10-Formyltetrahydrofolate + 5-Amino-1-(5-Phospho-D-ribosyl)imidazole-4-carboxamide <=> 5-Formamido-1-(5-phospho-D-ribosyl)imidazole-4-carboxamide + 5,6,7,8-Tetrahydrofolate  (cytosol)
   Genes: k141_140_97 or k141_18_74

5. IMP cyclohydrolase, EC 2.1.2.3, 3.5.4.10
   H2O + IMP <=> 5-Formamido-1-(5-phospho-D-ribosyl)imidazole-4-carboxamide  (cytosol)
   Genes: k141_140_97 or k141_18_74

6. Phosphoribosylglycinamide formyltransferase, EC 2.1.2.2
   10-Formyltetrahydrofolate + N1-(5-Phospho-D-ribosyl)glycinamide <=> N2-Formyl-N1-(5-phospho-D-ribosyl)glycinamide + H+ + 5,6,7,8-Tetrahydrofolate  (cytosol)
   Genes: k141_141_69 or k141_15_128 or k141_73_28 or k141_77_47

7. Phosphoribosylformylglycinamidine synthase, EC 6.3.5.3
   ATP + N2-Formyl-N1-(5-phospho-D-ribosyl)glycinamide + L-Glutamine + H2O => ADP + 2-(Formamido)-N1-(5-phospho-D-ribosyl)acetamidine + L-Glutamate + 2 H+ + Phosphate  (cytosol)
   Genes: k141_119_214

8. Phosphoribosylaminoimidazole synthase, EC 6.3.3.1
   ATP + 2-(Formamido)-N1-(5-phospho-D-ribosyl)acetamidine => ADP + 5-amino-1-(5-phospho-D-ribosyl)imidazole + H+ + Phosphate  (cytosol)
   Genes: k141_77_47

9. Phosphoribosylaminoimidazole carboxylase, EC 6.3.4.18
   5-amino-1-(5-phospho-D-ribosyl)imidazole + ATP + Bicarbonate => 5-phosphoribosyl-5-carboxyaminoimidazole + ADP + H+ + Phosphate  (cytosol)
   Genes: k141_15_128 or k141_92_55

10. Phosphoribosylaminoimidazole carboxylase (mutase rxn), EC 5.4.99.18
   5-amino-1-(5-phospho-D-ribosyl)imidazole-4-carboxylate <=> 5-phosphoribosyl-5-carboxyaminoimidazole  (cytosol)
   Genes: k141_92_55

11. Fumarate dependent DHORD, EC 1.3.98.1
   (S)-Dihydroorotate + Fumarate => Orotate + Succinate  (cytosol)
   Genes: k141_103_35 or k141_10_28

12. Orotate phosphoribosyltransferase, EC 2.4.2.10
   Orotidine 5'-phosphate + Diphosphate <=> Orotate + 5-Phospho-alpha-D-ribose 1-diphosphate  (cytosol)
   Genes: k141_18_175

13. Glutamine phosphoribosyldiphosphate amidotransferase, EC 2.4.2.14
   L-Glutamine + H2O + 5-Phospho-alpha-D-ribose 1-diphosphate => L-Glutamate + Diphosphate + 5-Phospho-beta-D-ribosylamine  (cytosol)
   Genes: k141_140_57 or k141_80_39

14. Phosphoribosylglycinamide synthase, EC 6.3.4.13
   ATP + Glycine + 5-Phospho-beta-D-ribosylamine <=> ADP + N1-(5-Phospho-D-ribosyl)glycinamide + H+ + Phosphate  (cytosol)
   Genes: k141_77_47

15. GAR transformylase-T, EC 2.1.2.-
   ATP + Formate + N1-(5-Phospho-D-ribosyl)glycinamide => ADP + N2-Formyl-N1-(5-phospho-D-ribosyl)glycinamide + H+ + Phosphate  (cytosol)
   Genes: k141_141_69 or k141_15_128

16. Aspartate carbamoyltransferase, EC 2.1.3.2
   L-Aspartate + Carbamoyl phosphate => N-Carbamoyl-L-aspartate + H+ + Phosphate  (cytosol)
   Genes: k141_140_55 or k141_52_197 or (k141_36_4 and k141_52_197)

17. Dihydroorotase, EC 3.5.2.3
   (S)-Dihydroorotate + H2O <=> N-Carbamoyl-L-aspartate + H+  (cytosol)
   Genes: k141_140_55 or k141_15_20 or k141_36_4 or k141_58_121

18. CTP synthase (glutamine), EC 6.3.4.2
   ATP + L-Glutamine + H2O + UTP => ADP + CTP + L-Glutamate + 2 H+ + Phosphate  (cytosol)
   Genes: k141_140_1

19. Dihydoorotic acid dehydrogenase (quinone8)
   (S)-Dihydroorotate + Ubiquinone-8 => Orotate + Ubiquinol-8  (cytosol)
   Genes: k141_10_27 or (k141_10_27 and k141_10_28)

20. Dihydroorotic acid (menaquinone-8)
   (S)-Dihydroorotate + Menaquinone 8 => Menaquinol 8 + Orotate  (cytosol)
   Genes: k141_10_27 and k141_10_28

21. Dihydoorotic acid dehydrogenase  irreversible, EC 1.3.99.11
   (S)-Dihydroorotate + O2 => Hydrogen peroxide + Orotate  (cytosol)
   Genes: k141_10_28 or (k141_10_27 and k141_10_28)

22. IMP dehydrogenase, EC 1.1.1.205
   H2O + IMP + NAD+ => H+ + NADH + Xanthosine 5'-phosphate  (cytosol)
   Genes: k141_93_10

23. GMP synthase, EC 6.3.5.2
   ATP + Ammonium + Xanthosine 5'-phosphate => AMP + GMP + 2 H+ + Diphosphate  (cytosol)
   Genes: k141_117_27 or k141_46_95

24. Guanylate kinase  GMPdATP, EC 2.7.4.8
   DATP + GMP <=> DADP + GDP  (cytosol)
   Genes: k141_67_32

25. GMP synthase, EC 6.3.5.2
   ATP + L-Glutamine + H2O + Xanthosine 5'-phosphate => AMP + L-Glutamate + GMP + 2 H+ + Diphosphate  (cytosol)
   Genes: k141_117_27 or k141_46_95

26. Orotidine-5'-phosphate decarboxylase, EC 4.1.1.23
   H+ + Orotidine 5'-phosphate => CO2 + UMP  (cytosol)
   Genes: k141_13_7

27. Phosphoribosylaminoimidazolesuccinocarboxamide synthase, EC 6.3.2.6
   5-amino-1-(5-phospho-D-ribosyl)imidazole-4-carboxylate + L-Aspartate + ATP => (S)-2-[5-Amino-1-(5-phospho-D-ribosyl)imidazole-4-carboxamido]succinate + ADP + H+ + Phosphate  (cytosol)
   Genes: k141_43_6

28. YUMP synthetase
   Alpha-D-Ribose 5-phosphate + Uracil <=> H2O + Pseudouridine 5 phosphate  (cytosol)
   Genes: k141_127_98 or (k141_58_7 and k141_93_40)